One subsystem of AGORA2 Escherichia coli 2845350, a genome-scale metabolic model of Escherichia coli 2845350, version 2.01: 1158 reactions (part 3 of 6).

reaction | equation | compartment | EC | gene rule | PMID
cerivastatin-M1-glucuronide diffusion extracellular to periplasm | cerivastatin-M1-glucuronide [extracellular space] ⇌ cerivastatin-M1-glucuronide [periplasm] | several | - | - | -
Glucuronate transport in via proton symport cerivastatin-M1-glucuronide, periplasmatic | cerivastatin-M1-glucuronide [periplasm] + H+ [periplasm] → cerivastatin-M1-glucuronide [cytosol] + H+ [cytosol] | several | - | - | -
cerivastatin-M23-glucuronide diffusion extracellular to periplasm | cerivastatin-M23-glucuronide [extracellular space] ⇌ cerivastatin-M23-glucuronide [periplasm] | several | - | - | -
Glucuronate transport in via proton symport cerivastatin-M23-glucuronide, periplasmatic | cerivastatin-M23-glucuronide [periplasm] + H+ [periplasm] → cerivastatin-M23-glucuronide [cytosol] + H+ [cytosol] | several | - | - | -
Cyanate diffusion extracellular to periplasm | Cyanate [extracellular space] ⇌ Cyanate [periplasm] | several | - | - | -
Cyanate transport via proton symport, periplasmatic | Cyanate [periplasm] + H+ [periplasm] → Cyanate [cytosol] + H+ [cytosol] | several | - | - | -
Cytidine diffusion extracellular to periplasm | Cytidine [extracellular space] ⇌ Cytidine [periplasm] | several | - | - | -
cytidine transport in via proton symport, periplasmatic | Cytidine [periplasm] + H+ [periplasm] → Cytidine [cytosol] + H+ [cytosol] | several | - | - | -
Cytidine Transport in via Sodium Symport, periplasmatic | Cytidine [periplasm] + Sodium [periplasm] → Cytidine [cytosol] + Sodium [cytosol] | several | - | - | -
Clonazepam diffusion extracellular to periplasm | Clonazepam [extracellular space] ⇌ Clonazepam [periplasm] | several | - | - | -
Deaminated Amiodarone Glucuronide (M14) diffusion extracellular to periplasm | Deaminated Amiodarone Glucuronide (M14) [extracellular space] ⇌ Deaminated Amiodarone Glucuronide (M14) [periplasm] | several | - | - | -
Glucuronate transport in via proton symport Deaminated Amiodarone Glucuronide (M14), periplasmatic | Deaminated Amiodarone Glucuronide (M14) [periplasm] + H+ [periplasm] → Deaminated Amiodarone Glucuronide (M14) [cytosol] + H+ [cytosol] | several | - | - | -
beta-glucuronidase reaction product export Deaminated Amiodarone (M5), periplasmatic | Deaminated Amiodarone (M5) [cytosol] → Deaminated Amiodarone (M5) [periplasm] | several | - | - | -
Deaminated Amiodarone (M5) diffusion extracellular to periplasm | Deaminated Amiodarone (M5) [extracellular space] ⇌ Deaminated Amiodarone (M5) [periplasm] | several | - | - | -
2-deoxyadenosine diffusion extracellular to periplasm | 2-deoxyadenosine [extracellular space] ⇌ 2-deoxyadenosine [periplasm] | several | - | - | -
deoxyadenosine transport in via proton symport reversible, periplasmatic | 2-deoxyadenosine [periplasm] + H+ [periplasm] ⇌ 2-deoxyadenosine [cytosol] + H+ [cytosol] | several | - | - | -
Diclofenac Acyl Glucuronide diffusion extracellular to periplasm | Diclofenac Acyl Glucuronide [extracellular space] ⇌ Diclofenac Acyl Glucuronide [periplasm] | several | - | - | -
Glucuronate transport in via proton symport Diclofenac Acyl Glucuronide, periplasmatic | Diclofenac Acyl Glucuronide [periplasm] + H+ [periplasm] → Diclofenac Acyl Glucuronide [cytosol] + H+ [cytosol] | several | - | - | -
beta-glucuronidase reaction product export Diclofenac, periplasmatic | Diclofenac [cytosol] → Diclofenac [periplasm] | several | - | - | -
Diclofenac diffusion extracellular to periplasm | Diclofenac [extracellular space] ⇌ Diclofenac [periplasm] | several | - | - | -
deoxycholic acid diffusion extracellular to periplasm | deoxycholic acid [extracellular space] ⇌ deoxycholic acid [periplasm] | several | - | - | -
Deoxycytidine diffusion extracellular to periplasm | Deoxycytidine [extracellular space] ⇌ Deoxycytidine [periplasm] | several | - | - | -
deoxycytidine transport in via proton symport reversible, periplasmatic | Deoxycytidine [periplasm] + H+ [periplasm] ⇌ Deoxycytidine [cytosol] + H+ [cytosol] | several | - | - | -
Di-N-Desethylamiodarone Glucuronide Conjugate (DDEA_Glc)  diffusion extracellular to periplasm | Di-N-Desethylamiodarone Glucuronide Conjugate (DDEA_Glc) [extracellular space] ⇌ Di-N-Desethylamiodarone Glucuronide Conjugate (DDEA_Glc) [periplasm] | several | - | - | -
Glucuronate transport in via proton symport Di-N-Desethylamiodarone Glucuronide Conjugate (DDEA_Glc), periplasmatic | Di-N-Desethylamiodarone Glucuronide Conjugate (DDEA_Glc) [periplasm] + H+ [periplasm] → Di-N-Desethylamiodarone Glucuronide Conjugate (DDEA_Glc) [cytosol] + H+ [cytosol] | several | - | - | -
beta-glucuronidase reaction product export Di-N-Desethylamiodarone (DDEA), periplasmatic | Di-N-Desethylamiodarone (DDEA) [cytosol] → Di-N-Desethylamiodarone (DDEA) [periplasm] | several | - | - | -
Di-N-Desethylamiodarone (DDEA)  diffusion extracellular to periplasm | Di-N-Desethylamiodarone (DDEA) [extracellular space] ⇌ Di-N-Desethylamiodarone (DDEA) [periplasm] | several | - | - | -
Desmethylastemozole Glucuronide diffusion extracellular to periplasm | Desmethylastemozole Glucuronide [extracellular space] ⇌ Desmethylastemozole Glucuronide [periplasm] | several | - | - | -
Glucuronate transport in via proton symport Desmethylastemozole Glucuronide, periplasmatic | Desmethylastemozole Glucuronide [periplasm] + H+ [periplasm] → Desmethylastemozole Glucuronide [cytosol] + H+ [cytosol] | several | - | - | -
beta-glucuronidase reaction product export Desmethylastemizole, periplasmatic | Desmethylastemizole [cytosol] → Desmethylastemizole [periplasm] | several | - | - | -
Desmethylastemizole diffusion extracellular to periplasm | Desmethylastemizole [extracellular space] ⇌ Desmethylastemizole [periplasm] | several | - | - | -
Gemcitabine diffusion extracellular to periplasm | Gemcitabine [extracellular space] ⇌ Gemcitabine [periplasm] | several | - | - | -
Cytidine Deaminase (Gemcitabine), periplasmatic | Gemcitabine + H2O + H+ → 2,2-Difluorodeoxyuridine + Ammonium | periplasm | - | - | -
2,2-Difluorodeoxyuridine diffusion extracellular to periplasm | 2,2-Difluorodeoxyuridine [extracellular space] ⇌ 2,2-Difluorodeoxyuridine [periplasm] | several | - | - | -
glycochenodeoxycholate diffusion extracellular to periplasm | glycochenodeoxycholate [extracellular space] ⇌ glycochenodeoxycholate [periplasm] | several | - | - | -
Deoxyguanosine diffusion extracellular to periplasm | Deoxyguanosine [extracellular space] ⇌ Deoxyguanosine [periplasm] | several | - | - | -
deoxyguanosine transport in via proton symport, periplasmatic | Deoxyguanosine [periplasm] + H+ [periplasm] → Deoxyguanosine [cytosol] + H+ [cytosol] | several | - | - | -
2,3-dihydroxicinnamic acid diffusion extracellular to periplasm | 2,3-dihydroxicinnamic acid [extracellular space] ⇌ 2,3-dihydroxicinnamic acid [periplasm] | several | - | - | -
2,3-dihydroxicinnamic acid transport in via proton symport reversible, periplasmatic | 2,3-dihydroxicinnamic acid [periplasm] + H+ [periplasm] ⇌ 2,3-dihydroxicinnamic acid [cytosol] + H+ [cytosol] | several | - | - | -
3-(2,3-Dihydroxyphenyl)propanoate diffusion extracellular to periplasm | 3-(2,3-Dihydroxyphenyl)propanoate [extracellular space] ⇌ 3-(2,3-Dihydroxyphenyl)propanoate [periplasm] | several | - | - | -
3-(2,3-Dihydroxyphenyl)propanoate transport in via proton symport reversible, periplasmatic | 3-(2,3-Dihydroxyphenyl)propanoate [periplasm] + H+ [periplasm] ⇌ 3-(2,3-Dihydroxyphenyl)propanoate [cytosol] + H+ [cytosol] | several | - | - | -
Digoxin 16-Glucuronide diffusion extracellular to periplasm | Digoxin 16-Glucuronide [extracellular space] ⇌ Digoxin 16-Glucuronide [periplasm] | several | - | - | -
Glucuronate transport in via proton symport Digoxin 16-Glucuronide, periplasmatic | Digoxin 16-Glucuronide [periplasm] + H+ [periplasm] → Digoxin 16-Glucuronide [cytosol] + H+ [cytosol] | several | - | - | -
beta-glucuronidase reaction product export Digoxin, periplasmatic | Digoxin [cytosol] → Digoxin [periplasm] | several | - | - | -
Digoxin diffusion extracellular to periplasm | Digoxin [extracellular space] ⇌ Digoxin [periplasm] | several | - | - | -
Deoxyinosine diffusion extracellular to periplasm | Deoxyinosine [extracellular space] ⇌ Deoxyinosine [periplasm] | several | - | - | -
deoxyinosine transport in via proton symport, periplasmatic | Deoxyinosine [periplasm] + H+ [periplasm] → Deoxyinosine [cytosol] + H+ [cytosol] | several | - | - | -
Deleobuvir Glucuronide diffusion extracellular to periplasm | Deleobuvir Glucuronide [extracellular space] ⇌ Deleobuvir Glucuronide [periplasm] | several | - | - | -
Glucuronate transport in via proton symport Deleobuvir Glucuronide, periplasmatic | Deleobuvir Glucuronide [periplasm] + H+ [periplasm] → Deleobuvir Glucuronide [cytosol] + H+ [cytosol] | several | - | - | -
beta-glucuronidase reaction product export Deleobuvir, periplasmatic | Deleobuvir [cytosol] → Deleobuvir [periplasm] | several | - | - | -
Deleobuvir diffusion extracellular to periplasm | Deleobuvir [extracellular space] ⇌ Deleobuvir [periplasm] | several | - | - | -
Dimethylamine diffusion extracellular to periplasm | Dimethylamine [extracellular space] ⇌ Dimethylamine [periplasm] | several | - | - | -
Dimethylamine transport via proton symport, reversible, periplasmatic | Dimethylamine [periplasm] + H+ [periplasm] ⇌ Dimethylamine [cytosol] + H+ [cytosol] | several | - | - | -
Dimethyl sulfoxide diffusion extracellular to periplasm | Dimethyl sulfoxide [extracellular space] ⇌ Dimethyl sulfoxide [periplasm] | several | - | - | -
Dimethyl sulfide diffusion extracellular to periplasm | Dimethyl sulfide [extracellular space] ⇌ Dimethyl sulfide [periplasm] | several | - | - | -
beta-glucuronidase reaction product export 5-O-Desmethyl Donepezil, periplasmatic | 5-O-Desmethyl Donepezil [cytosol] → 5-O-Desmethyl Donepezil [periplasm] | several | - | - | -
5-O-Desmethyl Donepezil diffusion extracellular to periplasm | 5-O-Desmethyl Donepezil [extracellular space] ⇌ 5-O-Desmethyl Donepezil [periplasm] | several | - | - | -
beta-glucuronidase reaction product export 6-O-Desmethyldonepezil, periplasmatic | 6-O-Desmethyldonepezil [cytosol] → 6-O-Desmethyldonepezil [periplasm] | several | - | - | -
6-O-Desmethyldonepezil diffusion extracellular to periplasm | 6-O-Desmethyldonepezil [extracellular space] ⇌ 6-O-Desmethyldonepezil [periplasm] | several | - | - | -
Donepezil Metabolite M11 diffusion extracellular to periplasm | Donepezil Metabolite M11 [extracellular space] ⇌ Donepezil Metabolite M11 [periplasm] | several | - | - | -
Glucuronate transport in via proton symport Donepezil Metabolite M11, periplasmatic | Donepezil Metabolite M11 [periplasm] + H+ [periplasm] → Donepezil Metabolite M11 [cytosol] + H+ [cytosol] | several | - | - | -
Donepezil Metabolite M12 diffusion extracellular to periplasm | Donepezil Metabolite M12 [extracellular space] ⇌ Donepezil Metabolite M12 [periplasm] | several | - | - | -
Glucuronate transport in via proton symport Donepezil Metabolite M12, periplasmatic | Donepezil Metabolite M12 [periplasm] + H+ [periplasm] → Donepezil Metabolite M12 [cytosol] + H+ [cytosol] | several | - | - | -
Donepezil Metabolite M13 diffusion extracellular to periplasm | Donepezil Metabolite M13 [extracellular space] ⇌ Donepezil Metabolite M13 [periplasm] | several | - | - | -
Glucuronate transport in via proton symport Donepezil Metabolite M13, periplasmatic | Donepezil Metabolite M13 [periplasm] + H+ [periplasm] → Donepezil Metabolite M13 [cytosol] + H+ [cytosol] | several | - | - | -
Donepezil Metabolite M14 diffusion extracellular to periplasm | Donepezil Metabolite M14 [extracellular space] ⇌ Donepezil Metabolite M14 [periplasm] | several | - | - | -
Glucuronate transport in via proton symport Donepezil Metabolite M14, periplasmatic | Donepezil Metabolite M14 [periplasm] + H+ [periplasm] → Donepezil Metabolite M14 [cytosol] + H+ [cytosol] | several | - | - | -
beta-glucuronidase reaction product export Donepezil Metabolite M9, periplasmatic | Donepezil Metabolite M9 [cytosol] → Donepezil Metabolite M9 [periplasm] | several | - | - | -
Donepezil Metabolite M9 diffusion extracellular to periplasm | Donepezil Metabolite M9 [extracellular space] ⇌ Donepezil Metabolite M9 [periplasm] | several | - | - | -
Etravarine Dihydroxylated Glucuronide diffusion extracellular to periplasm | Etravarine Dihydroxylated Glucuronide [extracellular space] ⇌ Etravarine Dihydroxylated Glucuronide [periplasm] | several | - | - | -
Glucuronate transport in via proton symport Etravarine Dihydroxylated Glucuronide, periplasmatic | Etravarine Dihydroxylated Glucuronide [periplasm] + H+ [periplasm] → Etravarine Dihydroxylated Glucuronide [cytosol] + H+ [cytosol] | several | - | - | -
beta-glucuronidase reaction product export Etravarine Dihydroxylated (M4  M5  M6), periplasmatic | Etravarine Dihydroxylated (M4, M5, M6) [cytosol] → Etravarine Dihydroxylated (M4, M5, M6) [periplasm] | several | - | - | -
Etravarine Dihydroxylated (M4, M5, M6) diffusion extracellular to periplasm | Etravarine Dihydroxylated (M4, M5, M6) [extracellular space] ⇌ Etravarine Dihydroxylated (M4, M5, M6) [periplasm] | several | - | - | -
Dihydroxyvoriconazole Glucuronide diffusion extracellular to periplasm | Dihydroxyvoriconazole Glucuronide [extracellular space] ⇌ Dihydroxyvoriconazole Glucuronide [periplasm] | several | - | - | -
Glucuronate transport in via proton symport Dihydroxyvoriconazole Glucuronide, periplasmatic | Dihydroxyvoriconazole Glucuronide [periplasm] + H+ [periplasm] → Dihydroxyvoriconazole Glucuronide [cytosol] + H+ [cytosol] | several | - | - | -
beta-glucuronidase reaction product export Dihydroxyvoriconazole, periplasmatic | Dihydroxyvoriconazole [cytosol] → Dihydroxyvoriconazole [periplasm] | several | - | - | -
Dihydroxyvoriconazole diffusion extracellular to periplasm | Dihydroxyvoriconazole [extracellular space] ⇌ Dihydroxyvoriconazole [periplasm] | several | - | - | -
2-deoxy-D-ribose diffusion extracellular to periplasm | 2-deoxy-D-ribose [extracellular space] ⇌ 2-deoxy-D-ribose [periplasm] | several | - | - | -
Deoxyribose transport via ABC system, periplasmatic | ATP [cytosol] + 2-deoxy-D-ribose [periplasm] + H2O [cytosol] → ADP [cytosol] + 2-deoxy-D-ribose [cytosol] + H+ [cytosol] + phosphate [cytosol] | several | - | - | -
Deoxyuridine diffusion extracellular to periplasm | Deoxyuridine [extracellular space] ⇌ Deoxyuridine [periplasm] | several | - | - | -
deoxyuridine transport in via proton symport, periplasmatic | Deoxyuridine [periplasm] + H+ [periplasm] → Deoxyuridine [cytosol] + H+ [cytosol] | several | - | - | -
Dextrorphan O-Glucuronide diffusion extracellular to periplasm | Dextrorphan O-Glucuronide [extracellular space] ⇌ Dextrorphan O-Glucuronide [periplasm] | several | - | - | -
Glucuronate transport in via proton symport Dextrorphan O-Glucuronide, periplasmatic | Dextrorphan O-Glucuronide [periplasm] + H+ [periplasm] → Dextrorphan O-Glucuronide [cytosol] + H+ [cytosol] | several | - | - | -
beta-glucuronidase reaction product export Dextrorphan, periplasmatic | Dextrorphan [cytosol] → Dextrorphan [periplasm] | several | - | - | -
Dextrorphan diffusion extracellular to periplasm | Dextrorphan [extracellular space] ⇌ Dextrorphan [periplasm] | several | - | - | -
Efavirenz Glucuronide diffusion extracellular to periplasm | Efavirenz Glucuronide [extracellular space] ⇌ Efavirenz Glucuronide [periplasm] | several | - | - | -
Glucuronate transport in via proton symport Efavirenz Glucuronide, periplasmatic | Efavirenz Glucuronide [periplasm] + H+ [periplasm] → Efavirenz Glucuronide [cytosol] + H+ [cytosol] | several | - | - | -
beta-glucuronidase reaction product export Efavirenz, periplasmatic | Efavirenz [cytosol] → Efavirenz [periplasm] | several | - | - | -
Efavirenz diffusion extracellular to periplasm | Efavirenz [extracellular space] ⇌ Efavirenz [periplasm] | several | - | - | -
Eltrombopag Glucuronide (M2) diffusion extracellular to periplasm | Eltrombopag Glucuronide (M2) [extracellular space] ⇌ Eltrombopag Glucuronide (M2) [periplasm] | several | - | - | -
Glucuronate transport in via proton symport Eltrombopag Glucuronide (M2), periplasmatic | Eltrombopag Glucuronide (M2) [periplasm] + H+ [periplasm] → Eltrombopag Glucuronide (M2) [cytosol] + H+ [cytosol] | several | - | - | -
Eltrombopag M3 (Glucuronide Conjugate) diffusion extracellular to periplasm | Eltrombopag M3 (Glucuronide Conjugate) [extracellular space] ⇌ Eltrombopag M3 (Glucuronide Conjugate) [periplasm] | several | - | - | -
Glucuronate transport in via proton symport Eltrombopag M3 (Glucuronide Conjugate), periplasmatic | Eltrombopag M3 (Glucuronide Conjugate) [periplasm] + H+ [periplasm] → Eltrombopag M3 (Glucuronide Conjugate) [cytosol] + H+ [cytosol] | several | - | - | -
Eltrombopag M4 (Glucuronide Conjugate) diffusion extracellular to periplasm | Eltrombopag M4 (Glucuronide Conjugate) [extracellular space] ⇌ Eltrombopag M4 (Glucuronide Conjugate) [periplasm] | several | - | - | -
Glucuronate transport in via proton symport Eltrombopag M4 (Glucuronide Conjugate), periplasmatic | Eltrombopag M4 (Glucuronide Conjugate) [periplasm] + H+ [periplasm] → Eltrombopag M4 (Glucuronide Conjugate) [cytosol] + H+ [cytosol] | several | - | - | -
beta-glucuronidase reaction product export Eltrombopag, periplasmatic | Eltrombopag [cytosol] → Eltrombopag [periplasm] | several | - | - | -
Eltrombopag diffusion extracellular to periplasm | Eltrombopag [extracellular space] ⇌ Eltrombopag [periplasm] | several | - | - | -
17beta-estradiol 3-glucosiduronic acid diffusion extracellular to periplasm | 17beta-estradiol 3-glucosiduronic acid [extracellular space] ⇌ 17beta-estradiol 3-glucosiduronic acid [periplasm] | several | - | - | -
Glucuronate transport in via proton symport estradiol-17-glucuronide, periplasmatic | 17beta-estradiol 3-glucosiduronic acid [periplasm] + H+ [periplasm] → 17beta-estradiol 3-glucosiduronic acid [cytosol] + H+ [cytosol] | several | - | - | -
beta-glucuronidase reaction product export estradiol, periplasmatic | Estradiol c [cytosol] → Estradiol c [periplasm] | several | - | - | -
estradiol diffusion extracellular to periplasm | Estradiol c [extracellular space] ⇌ Estradiol c [periplasm] | several | - | - | -
16-Glucuronide-estriol diffusion extracellular to periplasm | 16-Glucuronide-estriol [extracellular space] ⇌ 16-Glucuronide-estriol [periplasm] | several | - | - | -
Glucuronate transport in via proton symport estriol-16-glucuronide, periplasmatic | 16-Glucuronide-estriol [periplasm] + H+ [periplasm] → 16-Glucuronide-estriol [cytosol] + H+ [cytosol] | several | - | - | -
beta-glucuronidase reaction product export estriol, periplasmatic | Estriol c [cytosol] → Estriol c [periplasm] | several | - | - | -
estriol diffusion extracellular to periplasm | Estriol c [extracellular space] ⇌ Estriol c [periplasm] | several | - | - | -
estrone 3-glucosiduronic acid diffusion extracellular to periplasm | estrone 3-glucosiduronic acid [extracellular space] ⇌ estrone 3-glucosiduronic acid [periplasm] | several | - | - | -
Glucuronate transport in via proton symport Estrone-3-glucuronide, periplasmatic | estrone 3-glucosiduronic acid [periplasm] + H+ [periplasm] → estrone 3-glucosiduronic acid [cytosol] + H+ [cytosol] | several | - | - | -
estrone diffusion extracellular to periplasm | Estrone cytosol [extracellular space] ⇌ Estrone cytosol [periplasm] | several | - | - | -
beta-glucuronidase reaction product export estrone, periplasmatic | Estrone cytosol [cytosol] → Estrone cytosol [periplasm] | several | - | - | -
etha[c] diffusion extracellular to periplasm | Ethanolamine [extracellular space] ⇌ Ethanolamine [periplasm] | several | - | - | -
Ethanolamine transport in via proton symport, periplasmatic | Ethanolamine [periplasm] + H+ [periplasm] → Ethanolamine [cytosol] + H+ [cytosol] | several | - | - | -
ethanesulfonate diffusion extracellular to periplasm | ethanesulfonate [extracellular space] ⇌ ethanesulfonate [periplasm] | several | - | - | -
ethanesulfonate transport via ABC system, periplasmatic | ATP [cytosol] + ethanesulfonate [periplasm] + H2O [cytosol] → ADP [cytosol] + ethanesulfonate [cytosol] + H+ [cytosol] + phosphate [cytosol] | several | - | - | -
ethanol diffusion extracellular to periplasm | Ethanol [extracellular space] ⇌ Ethanol [periplasm] | several | - | - | -
ethanol reversible transport via proton symport, periplasmatic | Ethanol [periplasm] + H+ [periplasm] ⇌ Ethanol [cytosol] + H+ [cytosol] | several | - | - | -
Ezetimibe Glucuronide diffusion extracellular to periplasm | Ezetimibe Glucuronide [extracellular space] ⇌ Ezetimibe Glucuronide [periplasm] | several | - | - | -
Glucuronate transport in via proton symport Ezetimibe Glucuronide, periplasmatic | Ezetimibe Glucuronide [periplasm] + H+ [periplasm] → Ezetimibe Glucuronide [cytosol] + H+ [cytosol] | several | - | - | -
beta-glucuronidase reaction product export Ezetimibe, periplasmatic | Ezetimibe [cytosol] → Ezetimibe [periplasm] | several | - | - | -
Ezetimibe diffusion extracellular to periplasm | Ezetimibe [extracellular space] ⇌ Ezetimibe [periplasm] | several | - | - | -
formaldehyde diffusion extracellular to periplasm | formaldehyde [extracellular space] ⇌ formaldehyde [periplasm] | several | - | - | -
Free Diffusion, periplasmatic | formaldehyde [periplasm] ⇌ formaldehyde [cytosol] | several | - | - | -
5-Fluorocytosine diffusion extracellular to periplasm | 5-Fluorocytosine [extracellular space] ⇌ 5-Fluorocytosine [periplasm] | several | - | - | -
5-fluorocytosine transport via Faciliated Diffusion, periplasmatic | 5-Fluorocytosine [periplasm] ⇌ 5-Fluorocytosine [cytosol] | several | - | - | -
Fe2+ diffusion extracellular to periplasm | Fe2+ [extracellular space] ⇌ Fe2+ [periplasm] | several | - | - | -
iron (II) transport via ABC system, periplasmatic | ATP [cytosol] + Fe2+ [periplasm] + H2O [cytosol] → ADP [cytosol] + Fe2+ [cytosol] + H+ [cytosol] + phosphate [cytosol] | several | - | - | -
Fe3+ diffusion extracellular to periplasm | Fe3+ [extracellular space] ⇌ Fe3+ [periplasm] | several | - | - | -
iron (III) transport via ABC system, periplasmatic | ATP [cytosol] + Fe3+ [periplasm] + H2O [cytosol] → ADP [cytosol] + Fe3+ [cytosol] + H+ [cytosol] + phosphate [cytosol] | several | 3.6.3.30 | - | -
iron III transport, periplasmatic | Fe3+ [periplasm] → Fe3+ [cytosol] | several | - | - | -
Ferrichrome diffusion extracellular to periplasm | Ferrichrome [extracellular space] ⇌ Ferrichrome [periplasm] | several | - | - | -
Ferrichrome transport via ABC module, periplasmatic | ATP [cytosol] + Ferrichrome [periplasm] + H2O [cytosol] → ADP [cytosol] + Ferrichrome [cytosol] + H+ [cytosol] + phosphate [cytosol] | several | 3.6.3.34 | - | -
Folate secretion, periplasmatic | Folate [cytosol] → Folate [periplasm] | several | - | - | -
Folate diffusion extracellular to periplasm | Folate [extracellular space] ⇌ Folate [periplasm] | several | - | - | -
Formate diffusion extracellular to periplasm | Formate [extracellular space] ⇌ Formate [periplasm] | several | - | - | -
formate transport in via proton symport, periplasmatic | Formate [periplasm] + H+ [periplasm] ⇌ Formate [cytosol] + H+ [cytosol] | several | - | - | -
D-Fructuronate diffusion extracellular to periplasm | D-Fructuronate [extracellular space] ⇌ D-Fructuronate [periplasm] | several | - | - | -
D-fructuronate transport via proton symport, reversible, periplasmatic | D-Fructuronate [periplasm] + H+ [periplasm] ⇌ D-Fructuronate [cytosol] + H+ [cytosol] | several | - | - | -
D-Fructose diffusion extracellular to periplasm | D-Fructose [extracellular space] ⇌ D-Fructose [periplasm] | several | - | - | -
D-fructose transport via PEP:Pyr PTS, periplasmatic | D-Fructose [periplasm] + Phosphoenolpyruvate [cytosol] → D-Fructose 1-phosphate [cytosol] + Pyruvate [cytosol] | several | - | - | -
L-Fucose 1-phosphate diffusion extracellular to periplasm | L-Fucose 1-phosphate [extracellular space] ⇌ L-Fucose 1-phosphate [periplasm] | several | - | - | -
Fucose 1-phosphate transport via phosphate antiport, periplasmatic | L-Fucose 1-phosphate [periplasm] + 2 phosphate [cytosol] ⇌ L-Fucose 1-phosphate [cytosol] + 2 phosphate [periplasm] | several | - | - | -
Fumarate diffusion extracellular to periplasm | Fumarate [extracellular space] ⇌ Fumarate [periplasm] | several | - | - | -
Fumarate transport via proton symport (2 H), periplasmatic | Fumarate [periplasm] + 2 H+ [periplasm] → Fumarate [cytosol] + 2 H+ [cytosol] | several | - | - | -
Fumarate transport via diffusion, periplasmatic | Fumarate [cytosol] ⇌ Fumarate [periplasm] | several | - | - | -
fumarate irreversible transport via symport, periplasmatic | Fumarate [periplasm] + H+ [periplasm] → Fumarate [cytosol] + H+ [cytosol] | several | - | - | -
fluvstatin-glucuronide diffusion extracellular to periplasm | fluvstatin-glucuronide [extracellular space] ⇌ fluvstatin-glucuronide [periplasm] | several | - | - | -
Glucuronate transport in via proton symport fluvstatin-glucuronide, periplasmatic | fluvstatin-glucuronide [periplasm] + H+ [periplasm] → fluvstatin-glucuronide [cytosol] + H+ [cytosol] | several | - | - | -
des-isopropyl-dihydro-fluvastatin-tetranor-glucuronide diffusion extracellular to periplasm | des-isopropyl-dihydro-fluvastatin-tetranor-glucuronide [extracellular space] ⇌ des-isopropyl-dihydro-fluvastatin-tetranor-glucuronide [periplasm] | several | - | - | -
Glucuronate transport in via proton symport des-isopropyl-dihydro-fluvastatin-tetranor-glucuronide, periplasmatic | des-isopropyl-dihydro-fluvastatin-tetranor-glucuronide [periplasm] + H+ [periplasm] → des-isopropyl-dihydro-fluvastatin-tetranor-glucuronide [cytosol] + H+ [cytosol] | several | - | - | -
beta-glucuronidase reaction product export des-isopropyl-dihydro-fluvastatin-tetranor, periplasmatic | des-isopropyl-dihydro-fluvastatin-tetranor [cytosol] → des-isopropyl-dihydro-fluvastatin-tetranor [periplasm] | several | - | - | -
des-isopropyl-dihydro-fluvastatin-tetranor diffusion extracellular to periplasm | des-isopropyl-dihydro-fluvastatin-tetranor [extracellular space] ⇌ des-isopropyl-dihydro-fluvastatin-tetranor [periplasm] | several | - | - | -
beta-glucuronidase reaction product export fluvastatin, periplasmatic | fluvastatin [cytosol] → fluvastatin [periplasm] | several | - | - | -
fluvastatin diffusion extracellular to periplasm | fluvastatin [extracellular space] ⇌ fluvastatin [periplasm] | several | - | - | -
D-Glucose 6-phosphate diffusion extracellular to periplasm | D-Glucose 6-phosphate [extracellular space] ⇌ D-Glucose 6-phosphate [periplasm] | several | - | - | -
Glucose-6-phosphate transport via phosphate antiport, periplasmatic | D-Glucose 6-phosphate [periplasm] + 2 phosphate [cytosol] → D-Glucose 6-phosphate [cytosol] + 2 phosphate [periplasm] | several | - | - | -
D-Galactonate diffusion extracellular to periplasm | D-Galactonate [extracellular space] ⇌ D-Galactonate [periplasm] | several | - | - | -
D-galactonate transport via proton symport, reversible, periplasmatic | D-Galactonate [periplasm] + H+ [periplasm] ⇌ D-Galactonate [cytosol] + H+ [cytosol] | several | - | - | -
D-Galactarate diffusion extracellular to periplasm | D-Galactarate [extracellular space] ⇌ D-Galactarate [periplasm] | several | - | - | -
galactarate transport in via proton symport, periplasmatic | D-Galactarate [periplasm] + H+ [periplasm] ⇌ D-Galactarate [cytosol] + H+ [cytosol] | several | - | - | -
galactitol diffusion extracellular to periplasm | galactitol [extracellular space] ⇌ galactitol [periplasm] | several | - | - | -
Galactitol transport via PEP:Pyr PTS, periplasmatic | galactitol [periplasm] + Phosphoenolpyruvate [cytosol] → Galactitol 1-phosphate [cytosol] + Pyruvate [cytosol] | several | - | - | -
galacturonate transport in via proton symport, periplasmatic | D-Galacturonate [cytosol] + H+ [cytosol] ⇌ D-Galacturonate [periplasm] + H+ [periplasm] | several | - | - | -
D-Galacturonate diffusion extracellular to periplasm | D-Galacturonate [extracellular space] ⇌ D-Galacturonate [periplasm] | several | - | - | -
D-Galactose diffusion extracellular to periplasm | D-Galactose [extracellular space] ⇌ D-Galactose [periplasm] | several | - | - | -
D-galactose transport via ABC system, periplasmatic | ATP [cytosol] + D-Galactose [periplasm] + H2O [cytosol] → ADP [cytosol] + D-Galactose [cytosol] + H+ [cytosol] + phosphate [cytosol] | several | 3.6.3.17 | - | -
Galactose Transport (Uniport), periplasmatic | D-Galactose [periplasm] ⇌ D-Galactose [cytosol] | several | - | - | -
D-Galactose Transport via Proton Symport, periplasmatic | D-Galactose [periplasm] + 2 H+ [periplasm] → D-Galactose [cytosol] + 2 H+ [cytosol] | several | - | - | -
D-Glucosamine diffusion extracellular to periplasm | D-Glucosamine [extracellular space] ⇌ D-Glucosamine [periplasm] | several | - | - | -
D-glucosamine transport via PEP:Pyr PTS, periplasmatic | D-Glucosamine [periplasm] + Phosphoenolpyruvate [cytosol] → D-Glucosamine 6-phosphate [cytosol] + Pyruvate [cytosol] | several | - | - | -
gamma-butyrobetaine transport, periplasmatic | gamma-butyrobetaine [cytosol] → gamma-butyrobetaine [periplasm] | several | - | - | -
Glycocholate diffusion extracellular to periplasm | glycocholate [extracellular space] ⇌ glycocholate [periplasm] | several | - | - | -
glucuronide-conjugate of 3-methoxy-acetaminophen diffusion extracellular to periplasm | glucuronide-conjugate of 3-methoxy-acetaminophen [extracellular space] ⇌ glucuronide-conjugate of 3-methoxy-acetaminophen [periplasm] | several | - | - | -
Glucuronate transport in via proton symport glucuronide-conjugate of 3-methoxy-acetaminophen, periplasmatic | glucuronide-conjugate of 3-methoxy-acetaminophen [periplasm] + H+ [periplasm] → glucuronide-conjugate of 3-methoxy-acetaminophen [cytosol] + H+ [cytosol] | several | - | - | -
D-gluconate diffusion extracellular to periplasm | D-gluconate [extracellular space] ⇌ D-gluconate [periplasm] | several | - | - | -
D-gluconate transport via proton symport, reversible, periplasmatic | D-gluconate [periplasm] + H+ [periplasm] ⇌ D-gluconate [cytosol] + H+ [cytosol] | several | - | - | -
D-glucarate(2-) diffusion extracellular to periplasm | D-glucarate(2-) [extracellular space] ⇌ D-glucarate(2-) [periplasm] | several | - | - | -
glucarate transport in via proton symport, periplasmatic | D-glucarate(2-) [periplasm] + H+ [periplasm] ⇌ D-glucarate(2-) [cytosol] + H+ [cytosol] | several | - | - | -
D-glucuronate diffusion extracellular to periplasm | D-glucuronate [extracellular space] ⇌ D-glucuronate [periplasm] | several | - | - | -
glucuronate transport in via proton symport, periplasmatic | D-glucuronate [periplasm] + H+ [periplasm] ⇌ D-glucuronate [cytosol] + H+ [cytosol] | several | - | - | -
D-glucose diffusion extracellular to periplasm | D-glucose [extracellular space] ⇌ D-glucose [periplasm] | several | - | - | -
D-glucose transport via ABC system, periplasmatic | ATP [cytosol] + D-glucose [periplasm] + H2O [cytosol] → ADP [cytosol] + D-glucose [cytosol] + H+ [cytosol] + phosphate [cytosol] | several | 3.6.3.17 | - | -
D-glucose transport via PEP:Pyr PTS, periplasmatic | D-glucose [periplasm] + Phosphoenolpyruvate [cytosol] → D-Glucose 6-phosphate [cytosol] + Pyruvate [cytosol] | several | - | - | -
L-glutamine diffusion extracellular to periplasm | L-glutamine [extracellular space] ⇌ L-glutamine [periplasm] | several | - | - | -
L-glutamine transport via ABC system, periplasmatic | ATP [cytosol] + L-glutamine [periplasm] + H2O [cytosol] → ADP [cytosol] + L-glutamine [cytosol] + H+ [cytosol] + phosphate [cytosol] | several | 3.6.3.21 | - | -
L-glutamine reversible transport via proton symport, periplasmatic | L-glutamine [periplasm] + H+ [periplasm] ⇌ L-glutamine [cytosol] + H+ [cytosol] | several | - | - | -
Galantamine Glucuronide diffusion extracellular to periplasm | Galantamine Glucuronide [extracellular space] ⇌ Galantamine Glucuronide [periplasm] | several | - | - | -
Glucuronate transport in via proton symport Galantamine Glucuronide, periplasmatic | Galantamine Glucuronide [periplasm] + H+ [periplasm] → Galantamine Glucuronide [cytosol] + H+ [cytosol] | several | - | - | -
beta-glucuronidase reaction product export Galantamine, periplasmatic | Galantamine [cytosol] → Galantamine [periplasm] | several | - | - | -
Galantamine diffusion extracellular to periplasm | Galantamine [extracellular space] ⇌ Galantamine [periplasm] | several | - | - | -
L-glutamate diffusion extracellular to periplasm | L-glutamate [extracellular space] ⇌ L-glutamate [periplasm] | several | - | - | -
L-glutamate transport via ABC system, periplasmatic | ATP [cytosol] + L-glutamate [periplasm] + H2O [cytosol] → ADP [cytosol] + L-glutamate [cytosol] + H+ [cytosol] + phosphate [cytosol] | several | 3.6.3.21 | - | -
L-glutamate transport in via proton symport, periplasmatic | L-glutamate [periplasm] + H+ [periplasm] → L-glutamate [cytosol] + H+ [cytosol] | several | - | - | -
Major Facilitator (Mfs) Tcdb:2.A.18.6.3, periplasmatic | L-glutamate [periplasm] + Sodium [periplasm] → L-glutamate [cytosol] + Sodium [cytosol] | several | - | - | -
Glycyl-L-asparagine diffusion extracellular to periplasm | Glycyl-L-asparagine [extracellular space] ⇌ Glycyl-L-asparagine [periplasm] | several | - | - | -
Glycyl-L-asparagine transport via ABC system, periplasmatic | ATP [cytosol] + Glycyl-L-asparagine [periplasm] + H2O [cytosol] → ADP [cytosol] + Glycyl-L-asparagine [cytosol] + H+ [cytosol] + phosphate [cytosol] | several | - | - | -
Glycyl-L-aspartate diffusion extracellular to periplasm | Glycyl-L-aspartate [extracellular space] ⇌ Glycyl-L-aspartate [periplasm] | several | - | - | -
Glycyl-L-aspartate transport via ABC system, periplasmatic | ATP [cytosol] + Glycyl-L-aspartate [periplasm] + H2O [cytosol] → ADP [cytosol] + Glycyl-L-aspartate [cytosol] + H+ [cytosol] + phosphate [cytosol] | several | - | - | -
glycine betaine diffusion extracellular to periplasm | glycine betaine [extracellular space] ⇌ glycine betaine [periplasm] | several | - | - | -
Glycine betaine transport via ABC system, periplasmatic | ATP [cytosol] + glycine betaine [periplasm] + H2O [cytosol] → ADP [cytosol] + glycine betaine [cytosol] + H+ [cytosol] + phosphate [cytosol] | several | - | - | -

Subsystem: Transport, periplasmatic